protocatechuate degradation I (meta-cleavage pathway) in an organism or community that the file does not name
Subsystem of GCA_900537995.1 (dienerlab/2026_strain_course), a genome-scale metabolic model of an organism or community that the file does not name. It holds 4 reactions and 4 genes.

1. oxaloacetate carboxy-lyase (pyruvate-forming), EC 1.1.1.38
   H+ + Oxaloacetate → CO2 + Pyruvate  (cytosol)
   Genes: LR027880_1_2069 or LR027880_1_2070 or LR027880_1_2940

2. D-4-Hydroxy-2-oxoglutarate glyoxylate-lyase, EC 4.1.1.112
   (2R)-2-hydroxy-4-oxopentanedioate ⇌ Pyruvate + Glyoxalate  (cytosol)
   Genes: LR027880_1_2069 or LR027880_1_2070 or LR027880_1_933

3. 2-Hydroxyethylenedicarboxylate carboxy-lyase (pyruvate-forming), EC 4.1.1.112
   H+ + enol-Oxaloacetate → CO2 + Pyruvate  (cytosol)
   Genes: LR027880_1_2069 or LR027880_1_2070

4. methyloxaloacetate carboxy-lyase (2-oxobutanoate-forming), EC 4.1.1.112
   H+ + Methyloxaloacetate → CO2 + 2-Oxobutyrate  (cytosol)
   Genes: LR027880_1_2069 or LR027880_1_2070

Genes: LR027880_1_2069, LR027880_1_2070, LR027880_1_2940, LR027880_1_933